One subsystem of AGORA2 Lactobacillus iners LactinV 09V1 c, a genome-scale metabolic model of Lactobacillus iners LactinV 09V1 c, version 2.01: 118 reactions and 71 genes.
Reactions are grouped by the subsystem they have in other AGORA2 strains.

1. 4-Hydroxybenzoate transport via proton symport
   4-hydroxybenzoate [extracellular] + H+ [extracellular] <-> 4-hydroxybenzoate [cytoplasm] + H+ [cytoplasm]

2. 5-Fluorouracil transport via Faciliated Diffusion
   5-Fluorouracil [extracellular] <-> 5-Fluorouracil [cytoplasm]

3. Acetaldehyde Reversible Transport
   Acetaldehyde [extracellular] <-> Acetaldehyde [cytoplasm]

4. N-acetylgalactosamine reversible transport via proton symport
   N-acetyl-D-galactosamine [extracellular] + H+ [extracellular] <-> N-acetyl-D-galactosamine [cytoplasm] + H+ [cytoplasm]

5. N-acetylglucosamine transport via proton symport irreversible
   N-acetyl-D-glucosamine [extracellular] + H+ [extracellular] -> N-acetyl-D-glucosamine [cytoplasm] + H+ [cytoplasm]

6. N-Acetyl-D-glucosamine transport via PEP:Pyr PTS, EC 2.7.1.69
   N-acetyl-D-glucosamine [extracellular] + Phosphoenolpyruvate [cytoplasm] -> N-acetyl-D-glucosamine 6-phosphate(2-) [cytoplasm] + Pyruvate [cytoplasm]
   Genes: HMPREF9213_RS04900 and HMPREF9213_RS03195 and unknown gene and HMPREF9213_RS03195

7. N-acetylneuraminic acid uptake via ABC transporter
   N-acetylneuraminate [extracellular] + ATP [cytoplasm] + H2O [cytoplasm] -> N-acetylneuraminate [cytoplasm] + ADP [cytoplasm] + H+ [cytoplasm] + phosphate [cytoplasm]

8. acetate transporter
   Acetate [extracellular] <-> Acetate [cytoplasm]

9. L-alanyl-L-aspartate transport via ABC system
   L-alanyl-L-aspartate [extracellular] + ATP [cytoplasm] + H2O [cytoplasm] -> ADP [cytoplasm] + L-alanyl-L-aspartate [cytoplasm] + H+ [cytoplasm] + phosphate [cytoplasm]
   Genes: HMPREF9213_RS05265 or HMPREF9213_RS05270 or HMPREF9213_RS00260 or HMPREF9213_RS05250

10. L-alanyl-L-glutamine transport via ABC system
   L-alanyl-L-glutamine [extracellular] + ATP [cytoplasm] + H2O [cytoplasm] -> ADP [cytoplasm] + L-alanyl-L-glutamine [cytoplasm] + H+ [cytoplasm] + phosphate [cytoplasm]
   Genes: HMPREF9213_RS05265 or HMPREF9213_RS05270 or HMPREF9213_RS00260 or HMPREF9213_RS05250

11. L-alanyl-L-glutamate transport via ABC system
   L-alanyl-L-glutamate [extracellular] + ATP [cytoplasm] + H2O [cytoplasm] -> ADP [cytoplasm] + L-alanyl-L-glutamate [cytoplasm] + H+ [cytoplasm] + phosphate [cytoplasm]
   Genes: HMPREF9213_RS05265 or HMPREF9213_RS05270 or HMPREF9213_RS00260 or HMPREF9213_RS05250

12. L-alanylglycine transport via ABC system
   L-alanylglycine [extracellular] + ATP [cytoplasm] + H2O [cytoplasm] -> ADP [cytoplasm] + L-alanylglycine [cytoplasm] + H+ [cytoplasm] + phosphate [cytoplasm]
   Genes: HMPREF9213_RS05265 or HMPREF9213_RS05270 or HMPREF9213_RS00260 or HMPREF9213_RS05250

13. L-alanyl-L-histidine transport via ABC system
   L-alanyl-L-histidine [extracellular] + ATP [cytoplasm] + H2O [cytoplasm] -> ADP [cytoplasm] + L-alanyl-L-histidine [cytoplasm] + H+ [cytoplasm] + phosphate [cytoplasm]
   Genes: HMPREF9213_RS05265 or HMPREF9213_RS05270 or HMPREF9213_RS00260 or HMPREF9213_RS05250

14. L-alanyl-L-leucine transport via ABC system
   L-alanyl-L-leucine [extracellular] + ATP [cytoplasm] + H2O [cytoplasm] -> ADP [cytoplasm] + L-alanyl-L-leucine [cytoplasm] + H+ [cytoplasm] + phosphate [cytoplasm]
   Genes: HMPREF9213_RS05265 or HMPREF9213_RS05270 or HMPREF9213_RS05250 or HMPREF9213_RS00260

15. Transport of Alanine via Pat4
   L-alanine [extracellular] <-> L-alanine [cytoplasm]
   Genes: 879299.3.120.peg

16. L-alanyl-L-threonine transport via ABC system
   L-alanyl-L-threonine [extracellular] + ATP [cytoplasm] + H2O [cytoplasm] -> ADP [cytoplasm] + L-alanyl-L-threonine [cytoplasm] + H+ [cytoplasm] + phosphate [cytoplasm]
   Genes: HMPREF9213_RS05265 or HMPREF9213_RS05270 or HMPREF9213_RS05250 or HMPREF9213_RS00260

17. Allatoin transport in via proton symport
   Allantoin [extracellular] + H+ [extracellular] <-> Allantoin [cytoplasm] + H+ [cytoplasm]
   Genes: HMPREF9213_RS00460

18. arbutin transport via PEP:Pyr PTS
   Arbutin [extracellular] + Phosphoenolpyruvate [cytoplasm] -> Arbutin 6-phosphate [cytoplasm] + Pyruvate [cytoplasm]
   Genes: unknown genes and HMPREF9213_RS04900

19. L-arabinose transport via ABC system, EC 3.6.3.17
   L-arabinose [extracellular] + ATP [cytoplasm] + H2O [cytoplasm] -> ADP [cytoplasm] + L-arabinose [cytoplasm] + H+ [cytoplasm] + phosphate [cytoplasm]
   Genes: HMPREF9213_RS03505

20. L-arginine transport via ABC system, EC 3.6.3.21
   L-arginine [extracellular] + ATP [cytoplasm] + H2O [cytoplasm] -> ADP [cytoplasm] + L-arginine [cytoplasm] + H+ [cytoplasm] + phosphate [cytoplasm]
   Genes: 879299.3.352_30.peg

21. Calcium transport via proton antiport, irreversible
   calcium(2+) [extracellular] + H+ [cytoplasm] -> calcium(2+) [cytoplasm] + H+ [extracellular]

22. cadmium transport out via antiport, reversible
   Cadmium [cytoplasm] + H+ [extracellular] + potassium [extracellular] <-> Cadmium [extracellular] + H+ [cytoplasm] + potassium [cytoplasm]
   Genes: HMPREF9213_RS01675

23. potassium transport via uniport reversible (facilitated diffusion)
   potassium [extracellular] <-> potassium [cytoplasm]

24. Zinc transport out via antiport
   H+ [extracellular] + potassium [extracellular] + Zinc [cytoplasm] <-> H+ [cytoplasm] + potassium [cytoplasm] + Zinc [extracellular]
   Genes: HMPREF9213_RS01675

25. zinc transport via ABC system, EC 3.6.3.5
   ATP [cytoplasm] + H2O [cytoplasm] + Zinc [extracellular] -> ADP [cytoplasm] + H+ [cytoplasm] + phosphate [cytoplasm] + Zinc [cytoplasm]
   Genes: HMPREF9213_RS00525 and (HMPREF9213_RS00945 or HMPREF9213_RS01285) and (HMPREF9213_RS01280 or HMPREF9213_RS00940)

26. L-cysteinylglycine transport via ABC system
   ATP [cytoplasm] + L-cysteinylglycine [extracellular] + H2O [cytoplasm] -> ADP [cytoplasm] + L-cysteinylglycine [cytoplasm] + H+ [cytoplasm] + phosphate [cytoplasm]
   Genes: HMPREF9213_RS05265 or HMPREF9213_RS05270 or HMPREF9213_RS00260 or HMPREF9213_RS05250

27. CO2 Transporter via Diffusion
   CO2 [extracellular] <-> CO2 [cytoplasm]

28. cobalt transport in/out via permease (no H+)
   Co2+ [cytoplasm] <-> Co2+ [extracellular]

29. cytosine transport in via proton symport
   cytosine [extracellular] + H+ [extracellular] -> cytosine [cytoplasm] + H+ [cytoplasm]
   Genes: (unknown gene and WP_006731145.1) or HMPREF9213_RS00460

30. D-Alanine Transport via Proton Symport
   D-alanine [extracellular] + H+ [extracellular] <-> D-alanine [cytoplasm] + H+ [cytoplasm]
   Genes: HMPREF9213_RS00660 or (HMPREF9213_RS00660 and unknown gene)

31. M-diaminopimelic acid ABC transport
   meso-2,6-Diaminoheptanedioate [extracellular] + ATP [cytoplasm] + H2O [cytoplasm] -> meso-2,6-Diaminoheptanedioate [cytoplasm] + ADP [cytoplasm] + H+ [cytoplasm] + phosphate [cytoplasm]

32. Dextrin uptake via ABC transporter
   ATP [cytoplasm] + Dextrin [extracellular] + H2O [cytoplasm] -> ADP [cytoplasm] + Dextrin [cytoplasm] + H+ [cytoplasm] + phosphate [cytoplasm]

33. d_Serine transport via proton symport
   H+ [extracellular] + D-serine [extracellular] <-> H+ [cytoplasm] + D-serine [cytoplasm]
   Genes: HMPREF9213_RS00660

34. ethanol reversible transport via proton symport
   Ethanol [extracellular] + H+ [extracellular] <-> Ethanol [cytoplasm] + H+ [cytoplasm]

35. 5-fluorocytosine transport via Faciliated Diffusion
   5-Fluorocytosine [extracellular] <-> 5-Fluorocytosine [cytoplasm]

36. iron (III) transport via ABC system, EC 3.6.3.30
   ATP [cytoplasm] + Fe3+ [extracellular] + H2O [cytoplasm] -> ADP [cytoplasm] + Fe3+ [cytoplasm] + H+ [cytoplasm] + phosphate [cytoplasm]

37. Folate Transport by ABCa11
   ATP [cytoplasm] + Folate [cytoplasm] + H2O [cytoplasm] -> ADP [cytoplasm] + Folate [extracellular] + H+ [cytoplasm] + phosphate [cytoplasm]
   Genes: 879299.3.174_25.peg or 879299.3.517_27.peg or 879299.3.518_27.peg or 879299.3.519_27.peg

38. D-fructose transport via PEP:Pyr PTS
   D-Fructose [extracellular] + Phosphoenolpyruvate [cytoplasm] -> D-Fructose 1-phosphate [cytoplasm] + Pyruvate [cytoplasm]
   Genes: HMPREF9213_RS04900 and HMPREF9213_RS03985 and HMPREF9213_RS03985 and HMPREF9213_RS03985 and unknown gene

39. Galactitol transport via PEP:Pyr PTS
   galactitol [extracellular] + Phosphoenolpyruvate [cytoplasm] -> Galactitol 1-phosphate [cytoplasm] + Pyruvate [cytoplasm]
   Genes: HMPREF9213_RS04900 and HMPREF9213_RS03125 and unknown genes and HMPREF9213_RS03135

40. D-galactose transport via ABC system, EC 3.6.3.17
   ATP [cytoplasm] + D-Galactose [extracellular] + H2O [cytoplasm] -> ADP [cytoplasm] + D-Galactose [cytoplasm] + H+ [cytoplasm] + phosphate [cytoplasm]

41. D-glucosamine transport via PEP:Pyr PTS
   D-Glucosamine [extracellular] + Phosphoenolpyruvate [cytoplasm] -> D-Glucosamine 6-phosphate [cytoplasm] + Pyruvate [cytoplasm]
   Genes: unknown gene and HMPREF9213_RS04900

42. D-glucose transport via ABC system, EC 3.6.3.17
   ATP [cytoplasm] + D-glucose [extracellular] + H2O [cytoplasm] -> ADP [cytoplasm] + D-glucose [cytoplasm] + H+ [cytoplasm] + phosphate [cytoplasm]
   Genes: HMPREF9213_RS03505

43. D-glucose transport via PEP:Pyr PTS
   D-glucose [extracellular] + Phosphoenolpyruvate [cytoplasm] -> D-Glucose 6-phosphate [cytoplasm] + Pyruvate [cytoplasm]
   Genes: unknown genes and HMPREF9213_RS04900 and unknown genes

44. L-glutamine transport via ABC system, EC 3.6.3.21
   ATP [cytoplasm] + L-glutamine [extracellular] + H2O [cytoplasm] -> ADP [cytoplasm] + L-glutamine [cytoplasm] + H+ [cytoplasm] + phosphate [cytoplasm]
   Genes: HMPREF9213_RS05315 and unknown genes

45. Glycyl-L-asparagine transport via ABC system
   ATP [cytoplasm] + Glycyl-L-asparagine [extracellular] + H2O [cytoplasm] -> ADP [cytoplasm] + Glycyl-L-asparagine [cytoplasm] + H+ [cytoplasm] + phosphate [cytoplasm]
   Genes: HMPREF9213_RS05265 or HMPREF9213_RS05270 or HMPREF9213_RS00260 or HMPREF9213_RS05250

46. Glycyl-L-aspartate transport via ABC system
   ATP [cytoplasm] + Glycyl-L-aspartate [extracellular] + H2O [cytoplasm] -> ADP [cytoplasm] + Glycyl-L-aspartate [cytoplasm] + H+ [cytoplasm] + phosphate [cytoplasm]
   Genes: HMPREF9213_RS05265 or HMPREF9213_RS05270 or HMPREF9213_RS05250 or HMPREF9213_RS00260

47. Glycine betaine transport via ABC system
   ATP [cytoplasm] + glycine betaine [extracellular] + H2O [cytoplasm] -> ADP [cytoplasm] + glycine betaine [cytoplasm] + H+ [cytoplasm] + phosphate [cytoplasm]
   Genes: HMPREF9213_RS03800

48. sn-Glycerol 3-phosphate transport via ABC system, EC 3.6.3.20
   ATP [cytoplasm] + Glycerol 3-phosphate [extracellular] + H2O [cytoplasm] -> ADP [cytoplasm] + Glycerol 3-phosphate [cytoplasm] + H+ [cytoplasm] + phosphate [cytoplasm]
   Genes: HMPREF9213_RS05945 or HMPREF9213_RS00620 or HMPREF9213_RS00630

49. Gly-Cys ABC transporter
   ATP [cytoplasm] + Gly-Cys [extracellular] + H2O [cytoplasm] -> ADP [cytoplasm] + Gly-Cys [cytoplasm] + H+ [cytoplasm] + phosphate [cytoplasm]
   Genes: HMPREF9213_RS05265 or HMPREF9213_RS05270 or HMPREF9213_RS00260 or HMPREF9213_RS05250

50. Glycerol Transport via Channel
   Glycerol [cytoplasm] <-> Glycerol [extracellular]
   Genes: HMPREF9213_RS03340 or HMPREF9213_RS06330

51. Glycyl-L-glutamine transport via ABC system
   ATP [cytoplasm] + Glycyl-L-glutamine [extracellular] + H2O [cytoplasm] -> ADP [cytoplasm] + Glycyl-L-glutamine [cytoplasm] + H+ [cytoplasm] + phosphate [cytoplasm]
   Genes: HMPREF9213_RS05265 or HMPREF9213_RS05270 or HMPREF9213_RS00260 or HMPREF9213_RS05250

52. Glycyl-L-glutamate transport via ABC system
   ATP [cytoplasm] + Glycyl-L-glutamate [extracellular] + H2O [cytoplasm] -> ADP [cytoplasm] + Glycyl-L-glutamate [cytoplasm] + H+ [cytoplasm] + phosphate [cytoplasm]
   Genes: HMPREF9213_RS05265 or HMPREF9213_RS05270 or HMPREF9213_RS00260 or HMPREF9213_RS05250

53. Transport of Glycylleucine by the Apical Pept1 Amino Acid Transporters
   Glycylleucine [extracellular] + H+ [extracellular] -> Glycylleucine [cytoplasm] + H+ [cytoplasm]
   Genes: HMPREF9213_RS05265 or HMPREF9213_RS05270 or HMPREF9213_RS05250 or HMPREF9213_RS00260

54. Glycyl-L-methionine transport via ABC system
   ATP [cytoplasm] + Glycyl-L-methionine [extracellular] + H2O [cytoplasm] -> ADP [cytoplasm] + Glycyl-L-methionine [cytoplasm] + H+ [cytoplasm] + phosphate [cytoplasm]
   Genes: HMPREF9213_RS05265 or HMPREF9213_RS05270 or HMPREF9213_RS00260 or HMPREF9213_RS05250

55. Glycyl-L-phenylalanine transport via ABC system
   ATP [cytoplasm] + Glycylphenylalanine [extracellular] + H2O [cytoplasm] -> ADP [cytoplasm] + Glycylphenylalanine [cytoplasm] + H+ [cytoplasm] + phosphate [cytoplasm]
   Genes: HMPREF9213_RS05265 or HMPREF9213_RS05270 or HMPREF9213_RS05250 or HMPREF9213_RS00260

56. Glycyl-L-proline transport via ABC system
   ATP [cytoplasm] + Glycylproline [extracellular] + H2O [cytoplasm] -> ADP [cytoplasm] + Glycylproline [cytoplasm] + H+ [cytoplasm] + phosphate [cytoplasm]
   Genes: HMPREF9213_RS05265 or HMPREF9213_RS05270 or HMPREF9213_RS05250 or HMPREF9213_RS00260

57. Glycyl-L-tyrosine transport via ABC system
   ATP [cytoplasm] + Glycyl-L-tyrosine [extracellular] + H2O [cytoplasm] -> ADP [cytoplasm] + Glycyl-L-tyrosine [cytoplasm] + H+ [cytoplasm] + phosphate [cytoplasm]
   Genes: HMPREF9213_RS05265 or HMPREF9213_RS05270 or HMPREF9213_RS05250 or HMPREF9213_RS00260

58. Glycine Reversible Transport via Proton Symport
   Glycine [extracellular] + H+ [extracellular] <-> Glycine [cytoplasm] + H+ [cytoplasm]
   Genes: 879299.3.120_7.peg

59. H2O Transport via Diffusion
   H2O [extracellular] <-> H2O [cytoplasm]

60. Heme transport via ABC system, EC 3.6.3.41
   ATP [cytoplasm] + H2O [cytoplasm] + Protoheme [extracellular] -> ADP [cytoplasm] + H+ [cytoplasm] + Protoheme [cytoplasm] + phosphate [cytoplasm]

61. Transport of L-Histidine by Y+ Transporter
   L-histidine [cytoplasm] <-> L-histidine [extracellular]
   Genes: 879299.3.724_16.peg

62. Hydroxymethylpyrimidine transport via ABC
   4-Amino-5-hydroxymethyl-2-methylpyrimidine [extracellular] + ATP [cytoplasm] + H2O [cytoplasm] -> 4-Amino-5-hydroxymethyl-2-methylpyrimidine [cytoplasm] + ADP [cytoplasm] + H+ [cytoplasm] + phosphate [cytoplasm]
   Genes: 879299.3.419_29.peg or 879299.3.420_28.peg

63. Hypoxanthine Transport
   Hypoxanthine [extracellular] <-> Hypoxanthine [cytoplasm]
   Genes: HMPREF9213_RS02360 or HMPREF9213_RS02415

64. L-isoleucine reversible transport via proton symport
   H+ [extracellular] + L-isoleucine [extracellular] <-> H+ [cytoplasm] + L-isoleucine [cytoplasm]
   Genes: HMPREF9213_RS02200 or HMPREF9213_RS00920

65. Transport of L-Isoleucine  via Sodium Symport
   L-isoleucine [extracellular] + Sodium [extracellular] -> L-isoleucine [cytoplasm] + Sodium [cytoplasm]
   Genes: 879299.3.167_27.peg

66. lactose transport via ABC system (import)
   ATP [cytoplasm] + H2O [cytoplasm] + Lactose [extracellular] -> ADP [cytoplasm] + H+ [cytoplasm] + Lactose [cytoplasm] + phosphate [cytoplasm]

67. L-leucine reversible transport via proton symport
   H+ [extracellular] + L-leucine [extracellular] <-> H+ [cytoplasm] + L-leucine [cytoplasm]
   Genes: HMPREF9213_RS02200 or HMPREF9213_RS00920

68. Transport of L-Leucine via Sodium Symport
   L-leucine [extracellular] + Sodium [extracellular] -> L-leucine [cytoplasm] + Sodium [cytoplasm]
   Genes: 879299.3.167_27.peg

69. L-lysine reversible transport via proton symport
   H+ [extracellular] + L-lysine [extracellular] <-> H+ [cytoplasm] + L-lysine [cytoplasm]
   Genes: 879299.3.407_27.peg or 879299.3.408_27.peg

70. L-Lactate Reversible Transport via Proton Symport
   H+ [extracellular] + L-lactate [extracellular] <-> H+ [cytoplasm] + L-lactate [cytoplasm]

71. maltohexaose transport via ABC system
   ATP [cytoplasm] + H2O [cytoplasm] + Maltohexaose [extracellular] -> ADP [cytoplasm] + H+ [cytoplasm] + Maltohexaose [cytoplasm] + phosphate [cytoplasm]
   Genes: HMPREF9213_RS03495 or HMPREF9213_RS03490 or HMPREF9213_RS03500

72. Maltotriose transport via ABC system, EC 3.6.3
   ATP [cytoplasm] + H2O [cytoplasm] + maltotriose [extracellular] -> ADP [cytoplasm] + H+ [cytoplasm] + maltotriose [cytoplasm] + phosphate [cytoplasm]
   Genes: HMPREF9213_RS03500 and HMPREF9213_RS03495 and unknown gene and HMPREF9213_RS03490

73. maltose transport via ABC system, EC 3.6.3.19
   ATP [cytoplasm] + H2O [cytoplasm] + Maltose [extracellular] -> ADP [cytoplasm] + H+ [cytoplasm] + Maltose [cytoplasm] + phosphate [cytoplasm]
   Genes: HMPREF9213_RS03505 or (HMPREF9213_RS03495 and HMPREF9213_RS03500 and HMPREF9213_RS03490)

74. maltose transport via PEP:Pyr PTS
   Maltose [extracellular] + Phosphoenolpyruvate [cytoplasm] -> Maltose 6-phosphate [cytoplasm] + Pyruvate [cytoplasm]
   Genes: unknown genes and HMPREF9213_RS04900 and unknown gene

75. D-mannose transport via PEP:Pyr PTS
   D-Mannose [extracellular] + Phosphoenolpyruvate [cytoplasm] -> D-Mannose 6-phosphate [cytoplasm] + Pyruvate [cytoplasm]
   Genes: HMPREF9213_RS03875 or HMPREF9213_RS03585 or (unknown gene and HMPREF9213_RS03595 and HMPREF9213_RS03590 and HMPREF9213_RS04900 and HMPREF9213_RS03595)

76. L-methionyl-L-alanine transport via ABC system
   ATP [cytoplasm] + H2O [cytoplasm] + L-methionyl-L-alanine [extracellular] -> ADP [cytoplasm] + H+ [cytoplasm] + L-methionyl-L-alanine [cytoplasm] + phosphate [cytoplasm]
   Genes: HMPREF9213_RS05265 or HMPREF9213_RS05270 or HMPREF9213_RS05250 or HMPREF9213_RS00260

77. D-methionine transport via ABC system
   ATP [cytoplasm] + H2O [cytoplasm] + D-Methionine [extracellular] -> ADP [cytoplasm] + H+ [cytoplasm] + D-Methionine [cytoplasm] + phosphate [cytoplasm]
   Genes: HMPREF9213_RS00930 and HMPREF9213_RS03750 and unknown gene

78. L-methionine S-oxide transport via ABC system
   ATP [cytoplasm] + H2O [cytoplasm] + L-Methionine Sulfoxide [extracellular] -> ADP [cytoplasm] + H+ [cytoplasm] + L-Methionine Sulfoxide [cytoplasm] + phosphate [cytoplasm]
   Genes: HMPREF9213_RS03750 and HMPREF9213_RS00930 and unknown gene

79. L-methionine R-oxide transport via ABC system
   ATP [cytoplasm] + H2O [cytoplasm] + L-methionine-R-sulfoxide [extracellular] -> ADP [cytoplasm] + H+ [cytoplasm] + L-methionine-R-sulfoxide [cytoplasm] + phosphate [cytoplasm]
   Genes: unknown gene and HMPREF9213_RS03750 and HMPREF9213_RS00930

80. L-methionine transport via ABC system
   ATP [cytoplasm] + H2O [cytoplasm] + L-methionine [extracellular] -> ADP [cytoplasm] + H+ [cytoplasm] + L-methionine [cytoplasm] + phosphate [cytoplasm]
   Genes: 879299.3.760_24.peg

81. magnesium transport via ABC system, EC 3.6.3.2
   ATP [cytoplasm] + H2O [cytoplasm] + magnesium [extracellular] -> ADP [cytoplasm] + H+ [cytoplasm] + magnesium [cytoplasm] + phosphate [cytoplasm]

82. Menaquinone secretion (menaquinone 7)
   Menaquinone 7 [extracellular] -> Menaquinone 7 [cytoplasm]

83. mannitol transport via PEP:Pyr PTS
   D-Mannitol [extracellular] + Phosphoenolpyruvate [cytoplasm] -> D-Mannitol 1-phosphate [cytoplasm] + Pyruvate [cytoplasm]
   Genes: HMPREF9213_RS04900 and unknown genes

84. manganese transport in via proton symport
   H+ [extracellular] + Mn2+ [extracellular] -> H+ [cytoplasm] + Mn2+ [cytoplasm]

85. Nicotinic acid transport by proton symport reversible
   H+ [cytoplasm] + Nicotinate [cytoplasm] <-> H+ [extracellular] + Nicotinate [extracellular]

86. Transport of Ammonium ion, EC 3.2.1.18
   Ammonium [extracellular] <-> Ammonium [cytoplasm]

87. O2 transport in via diffusion
   O2 [extracellular] -> O2 [cytoplasm]

88. Octadecanoate transport via proton symport
   H+ [extracellular] + octadecanoate (n-C18:0) [extracellular] -> H+ [cytoplasm] + octadecanoate (n-C18:0) [cytoplasm]

89. L-phenylalanine reversible transport via proton symport
   H+ [extracellular] + L-phenylalanine [extracellular] <-> H+ [cytoplasm] + L-phenylalanine [cytoplasm]

90. phosphate transport via ABC system, EC 3.6.3.27
   ATP [cytoplasm] + H2O [cytoplasm] + phosphate [extracellular] -> ADP [cytoplasm] + H+ [cytoplasm] + 2 phosphate [cytoplasm]
   Genes: HMPREF9213_RS03165 and (HMPREF9213_RS03150 or HMPREF9213_RS03155) and unknown gene and HMPREF9213_RS03170

91. Transport of Orthophosphate, EC 3.2.1.18
   H+ [extracellular] + phosphate [extracellular] <-> H+ [cytoplasm] + phosphate [cytoplasm]
   Genes: HMPREF9213_RS01800

92. Pantothenate transport via ECF transporter
   ATP [cytoplasm] + H2O [cytoplasm] + (R)-Pantothenate [extracellular] -> ADP [cytoplasm] + H+ [cytoplasm] + phosphate [cytoplasm] + (R)-Pantothenate [cytoplasm]
   Genes: 879299.3.145.peg

93. Diphosphate export via proton symport
   H+ [cytoplasm] + Diphosphate [cytoplasm] -> H+ [extracellular] + Diphosphate [extracellular]
   Genes: HMPREF9213_RS01800

94. L-proline transport via ABC system
   ATP [cytoplasm] + H2O [cytoplasm] + L-proline [extracellular] -> ADP [cytoplasm] + H+ [cytoplasm] + phosphate [cytoplasm] + L-proline [cytoplasm]
   Genes: HMPREF9213_RS03800

95. Putrescine-ABC transport, EC 3.6.3.31
   ATP [cytoplasm] + H2O [cytoplasm] + Putrescine [extracellular] -> ADP [cytoplasm] + H+ [cytoplasm] + phosphate [cytoplasm] + Putrescine [cytoplasm]
   Genes: HMPREF9213_RS00575 and HMPREF9213_RS00580 and unknown genes and HMPREF9213_RS00570 and HMPREF9213_RS00565

96. Pyridoxine transport via ECF transporter
   ATP [cytoplasm] + H2O [cytoplasm] + Pyridoxine [extracellular] -> ADP [cytoplasm] + H+ [cytoplasm] + phosphate [cytoplasm] + Pyridoxine [cytoplasm]
   Genes: 879299.3.253_18.peg

97. riboflavin transport in via proton symport reversible
   H+ [extracellular] + Riboflavin [extracellular] <-> H+ [cytoplasm] + Riboflavin [cytoplasm]
   Genes: HMPREF9213_RS06065

98. Riboflavin Transport (ATP Dependent)
   ATP [cytoplasm] + H2O [cytoplasm] + Riboflavin [extracellular] -> ADP [cytoplasm] + H+ [cytoplasm] + phosphate [cytoplasm] + Riboflavin [cytoplasm]
   Genes: 879299.3.1268.peg

99. salicin transport via PEP:Pyr PTS
   Phosphoenolpyruvate [cytoplasm] + Salicin [extracellular] -> Pyruvate [cytoplasm] + Salicin 6-phosphate [cytoplasm]
   Genes: unknown gene and HMPREF9213_RS04900 and unknown genes

100. D sorbitol transport via PEPPyr PTS
   Phosphoenolpyruvate [cytoplasm] + D-glucitol [extracellular] -> Pyruvate [cytoplasm] + D-Sorbitol 6-phosphate [cytoplasm]
   Genes: unknown gene and HMPREF9213_RS04900 and unknown genes and HMPREF9213_RS01155

101. L-serine reversible transport via proton symport
   H+ [extracellular] + L-serine [extracellular] <-> H+ [cytoplasm] + L-serine [cytoplasm]
   Genes: HMPREF9213_RS00660

102. Siroheme transport via ABC system
   ATP [cytoplasm] + H2O [cytoplasm] + Siroheme [extracellular] -> ADP [cytoplasm] + H+ [cytoplasm] + phosphate [cytoplasm] + Siroheme [cytoplasm]

103. sulfate transport in via proton symport
   H+ [extracellular] + sulfate [extracellular] <-> H+ [cytoplasm] + sulfate [cytoplasm]

104. spermidine transport via ABC system, EC 3.6.3.31
   ATP [cytoplasm] + H2O [cytoplasm] + Spermidine [extracellular] -> ADP [cytoplasm] + H+ [cytoplasm] + phosphate [cytoplasm] + Spermidine [cytoplasm]
   Genes: unknown gene and HMPREF9213_RS00575 and HMPREF9213_RS00580 and unknown gene and HMPREF9213_RS00570 and HMPREF9213_RS00565 and unknown gene

105. succinate transport via proton symport
   H+ [extracellular] + Succinate [extracellular] <-> H+ [cytoplasm] + Succinate [cytoplasm]

106. sucrose transport via PEP:Pyr PTS, EC 2.7.1.69
   Phosphoenolpyruvate [cytoplasm] + Sucrose [extracellular] -> Pyruvate [cytoplasm] + Sucrose 6-phosphate [cytoplasm]
   Genes: unknown genes and HMPREF9213_RS04900 and unknown gene

107. Thiamine Transport in via Proton Antiport
   H+ [cytoplasm] + Thiamin [extracellular] <-> H+ [extracellular] + Thiamin [cytoplasm]
   Genes: HMPREF9213_RS00460

108. L-threonine reversible transport via proton symport
   H+ [extracellular] + L-threonine [extracellular] <-> H+ [cytoplasm] + L-threonine [cytoplasm]

109. trehalose transport via PEP:Pyr PTS, EC 2.7.1.69
   Phosphoenolpyruvate [cytoplasm] + Trehalose [extracellular] -> Pyruvate [cytoplasm] + alpha,alpha-Trehalose 6-phosphate [cytoplasm]
   Genes: HMPREF9213_RS04900 and unknown genes

110. L-tryptophan reversible transport via proton symport
   H+ [extracellular] + L-tryptophan [extracellular] <-> H+ [cytoplasm] + L-tryptophan [cytoplasm]

111. L-tyrosine reversible transport via proton symport
   H+ [extracellular] + L-tyrosine [extracellular] <-> H+ [cytoplasm] + L-tyrosine [cytoplasm]

112. uracil transport in via proton symport
   H+ [extracellular] + uracil [extracellular] -> H+ [cytoplasm] + uracil [cytoplasm]
   Genes: HMPREF9213_RS00460 or HMPREF9213_RS05335

113. L-valine reversible transport via proton symport
   H+ [extracellular] + L-valine [extracellular] <-> H+ [cytoplasm] + L-valine [cytoplasm]
   Genes: HMPREF9213_RS02200 or HMPREF9213_RS00920

114. L-Valine Transport in via Sodium Symport
   Sodium [extracellular] + L-valine [extracellular] -> Sodium [cytoplasm] + L-valine [cytoplasm]
   Genes: 879299.3.167_27.peg

115. xanthine transport in via proton symport
   H+ [extracellular] + Xanthine [extracellular] <-> H+ [cytoplasm] + Xanthine [cytoplasm]
   Genes: 879299.3.304.peg or 879299.3.429.peg

116. Major Facilitator(MFS) TCDB:2.A.1.14.6
   Chloride [extracellular] <-> Chloride [cytoplasm]

117. Copper transport via ABC system, EC 3.6.3.4
   ATP [cytoplasm] + Cu2+ [extracellular] + H2O [cytoplasm] -> ADP [cytoplasm] + Cu2+ [cytoplasm] + H+ [cytoplasm] + phosphate [cytoplasm]
   Genes: WP_006731240.1

118. Copper export via ATPase, EC 3.6.3, 3.6.3.4
   ATP [cytoplasm] + Cu2+ [cytoplasm] + H2O [cytoplasm] -> ADP [cytoplasm] + Cu2+ [extracellular] + H+ [cytoplasm] + phosphate [cytoplasm]
   Genes: WP_006731240.1

Genes: HMPREF9213_RS04900, HMPREF9213_RS03195, HMPREF9213_RS05265, HMPREF9213_RS05270, HMPREF9213_RS00260, HMPREF9213_RS05250, 879299.3.120.peg, HMPREF9213_RS00460, HMPREF9213_RS03505, 879299.3.352_30.peg, HMPREF9213_RS01675, WP_006731145.1, WP_006731240.1, HMPREF9213_RS00660, 879299.3.174_25.peg, 879299.3.517_27.peg, 879299.3.518_27.peg, 879299.3.519_27.peg, HMPREF9213_RS03985, HMPREF9213_RS03125, HMPREF9213_RS03135, HMPREF9213_RS05315, HMPREF9213_RS03800, HMPREF9213_RS05945, HMPREF9213_RS00620, HMPREF9213_RS00630, HMPREF9213_RS03340, HMPREF9213_RS06330, 879299.3.120_7.peg, 879299.3.724_16.peg, 879299.3.419_29.peg, 879299.3.420_28.peg, HMPREF9213_RS02360, HMPREF9213_RS02415, HMPREF9213_RS02200, HMPREF9213_RS00920, 879299.3.167_27.peg, 879299.3.407_27.peg, 879299.3.408_27.peg, HMPREF9213_RS03495, HMPREF9213_RS03490, HMPREF9213_RS03500, HMPREF9213_RS03875, HMPREF9213_RS03585, HMPREF9213_RS03595, HMPREF9213_RS03590, HMPREF9213_RS00930, HMPREF9213_RS03750, 879299.3.760_24.peg, HMPREF9213_RS03165, HMPREF9213_RS03150, HMPREF9213_RS03155, HMPREF9213_RS03170, HMPREF9213_RS01800, 879299.3.145.peg, HMPREF9213_RS00575, HMPREF9213_RS00580, HMPREF9213_RS00570, HMPREF9213_RS00565, 879299.3.253_18.peg, HMPREF9213_RS06065, 879299.3.1268.peg, HMPREF9213_RS01155, HMPREF9213_RS05335, 879299.3.304.peg, 879299.3.429.peg, HMPREF9213_RS00525, HMPREF9213_RS00945, HMPREF9213_RS01285, HMPREF9213_RS01280, HMPREF9213_RS00940

Subsystem: Transport, extracellular